# Degradation of flavonoids - Enterobacter hormaechei subsp. steigerwaltii
KEGG pathway ecly00946
Organism: Enterobacter hormaechei subsp. steigerwaltii (Prokaryotes > Bacteria > Enterobacteria > Enterobacter)
The steps and any description are KEGG's general ones. This genome's genes are matched to them by orthology.
Class: Metabolism > Biosynthesis of other secondary metabolites

Reactions:
Daidzin => Daidzein. Daidzin + H2O <=> Daidzein + beta-D-Glucose (R13051, EC 3.2.1.21). Catalysed by beta-glucosidase: LI62_16335.
Genistin => Genistein. Genistin + H2O <=> Genistein + beta-D-Glucose (R13052, EC 3.2.1.21). Catalysed by beta-glucosidase: LI62_16335.
Isoquercitrin => Quercetin. Isoquercitrin + H2O <=> Quercetin + beta-D-Glucose (R13065, EC 3.2.1.21). Catalysed by beta-glucosidase: LI62_16335.
Naringenin 7-O-beta-D-glucoside => Naringenin. Naringenin 7-O-beta-D-glucoside + H2O <=> Naringenin + beta-D-Glucose (R13081, EC 3.2.1.21). Catalysed by beta-glucosidase: LI62_16335.
